One subsystem of blankName (saracardoso/Metabolic_Models), a genome-scale metabolic model of Homo sapiens: 24 reactions and 13 genes.

1. MAR05151
   1827 ATP + 13 glycyl-tRNA(gly) + 1828 H2O + 63 L-alanyl-tRNA(ala) + 27 L-arginyl-tRNA(arg) + 17 L-asparaginyl-tRNA(asn) + 36 L-aspartyl-tRNA(asp) + 35 L-cysteinyl-tRNA(cys) + 20 L-glutaminyl-tRNA(gln) + 62 L-glutamyl-tRNA(glu) + 16 L-histidyl-tRNA(his) + 9 L-isoleucyl-tRNA(ile) + 64 L-leucyl-tRNA(leu) + 60 L-lysyl-tRNA(lys) + 7 L-methionyl-tRNA(met) + 35 L-phenylalanyl-tRNA(phe) + 24 L-prolyl-tRNA(pro) + 28 L-seryl-tRNA(ser) + 29 L-threonyl-tRNA(thr) + 2 L-tryptophanyl-tRNA(trp) + 19 L-tyrosyl-tRNA(tyr) + 43 L-valyl-tRNA(val) → 1827 ADP + albumin + 2425 H+ + 1827 Pi + 63 tRNA(ala) + 27 tRNA(arg) + 17 tRNA(asn) + 36 tRNA(asp) + 35 tRNA(cys) + 20 tRNA(gln) + 62 tRNA(glu) + 13 tRNA(gly) + 16 tRNA(his) + 9 tRNA(ile) + 64 tRNA(leu) + 60 tRNA(lys) + 7 tRNA(met) + 35 tRNA(phe) + 24 tRNA(pro) + 28 tRNA(ser) + 29 tRNA(thr) + 2 tRNA(trp) + 19 tRNA(tyr) + 43 tRNA(val)  (cytosol)
   Genes: ALB Closed in the default model.

2. MAR05152
   1269 ATP + 16 glycyl-tRNA(gly) + 1270 H2O + 34 L-alanyl-tRNA(ala) + 16 L-arginyl-tRNA(arg) + 19 L-asparaginyl-tRNA(asn) + 25 L-aspartyl-tRNA(asp) + 3 L-cysteinyl-tRNA(cys) + 17 L-glutaminyl-tRNA(gln) + 29 L-glutamyl-tRNA(glu) + 9 L-histidyl-tRNA(his) + 20 L-isoleucyl-tRNA(ile) + 59 L-leucyl-tRNA(leu) + 26 L-lysyl-tRNA(lys) + 14 L-methionyl-tRNA(met) + 25 L-phenylalanyl-tRNA(phe) + 16 L-prolyl-tRNA(pro) + 30 L-seryl-tRNA(ser) + 29 L-threonyl-tRNA(thr) + 3 L-tryptophanyl-tRNA(trp) + 9 L-tyrosyl-tRNA(tyr) + 24 L-valyl-tRNA(val) → 1269 ADP + antichymotrypsin + 1680 H+ + 1269 Pi + 34 tRNA(ala) + 16 tRNA(arg) + 19 tRNA(asn) + 25 tRNA(asp) + 3 tRNA(cys) + 17 tRNA(gln) + 29 tRNA(glu) + 16 tRNA(gly) + 9 tRNA(his) + 20 tRNA(ile) + 59 tRNA(leu) + 26 tRNA(lys) + 14 tRNA(met) + 25 tRNA(phe) + 16 tRNA(pro) + 30 tRNA(ser) + 29 tRNA(thr) + 3 tRNA(trp) + 9 tRNA(tyr) + 24 tRNA(val)  (cytosol)
   Genes: SERPINA3 Closed in the default model.

3. MAR05153
   1254 ATP + 24 glycyl-tRNA(gly) + 1255 H2O + 26 L-alanyl-tRNA(ala) + 7 L-arginyl-tRNA(arg) + 19 L-asparaginyl-tRNA(asn) + 24 L-aspartyl-tRNA(asp) + 3 L-cysteinyl-tRNA(cys) + 18 L-glutaminyl-tRNA(gln) + 32 L-glutamyl-tRNA(glu) + 13 L-histidyl-tRNA(his) + 20 L-isoleucyl-tRNA(ile) + 51 L-leucyl-tRNA(leu) + 34 L-lysyl-tRNA(lys) + 10 L-methionyl-tRNA(met) + 27 L-phenylalanyl-tRNA(phe) + 19 L-prolyl-tRNA(pro) + 25 L-seryl-tRNA(ser) + 30 L-threonyl-tRNA(thr) + 3 L-tryptophanyl-tRNA(trp) + 6 L-tyrosyl-tRNA(tyr) + 27 L-valyl-tRNA(val) → 1254 ADP + antitrypsin + 1657 H+ + 1254 Pi + 26 tRNA(ala) + 7 tRNA(arg) + 19 tRNA(asn) + 24 tRNA(asp) + 3 tRNA(cys) + 18 tRNA(gln) + 32 tRNA(glu) + 24 tRNA(gly) + 13 tRNA(his) + 20 tRNA(ile) + 51 tRNA(leu) + 34 tRNA(lys) + 10 tRNA(met) + 27 tRNA(phe) + 19 tRNA(pro) + 25 tRNA(ser) + 30 tRNA(thr) + 3 tRNA(trp) + 6 tRNA(tyr) + 27 tRNA(val)  (cytosol)
   Genes: SERPINA1 Closed in the default model.

4. MAR05154
   13683 ATP + 207 glycyl-tRNA(gly) + 13684 H2O + 275 L-alanyl-tRNA(ala) + 150 L-arginyl-tRNA(arg) + 247 L-asparaginyl-tRNA(asn) + 233 L-aspartyl-tRNA(asp) + 25 L-cysteinyl-tRNA(cys) + 230 L-glutaminyl-tRNA(gln) + 298 L-glutamyl-tRNA(glu) + 115 L-histidyl-tRNA(his) + 285 L-isoleucyl-tRNA(ile) + 533 L-leucyl-tRNA(leu) + 357 L-lysyl-tRNA(lys) + 79 L-methionyl-tRNA(met) + 224 L-phenylalanyl-tRNA(phe) + 171 L-prolyl-tRNA(pro) + 392 L-seryl-tRNA(ser) + 300 L-threonyl-tRNA(thr) + 37 L-tryptophanyl-tRNA(trp) + 151 L-tyrosyl-tRNA(tyr) + 252 L-valyl-tRNA(val) → 13683 ADP + apoB100 + 18220 H+ + 13683 Pi + 275 tRNA(ala) + 150 tRNA(arg) + 247 tRNA(asn) + 233 tRNA(asp) + 25 tRNA(cys) + 230 tRNA(gln) + 298 tRNA(glu) + 207 tRNA(gly) + 115 tRNA(his) + 285 tRNA(ile) + 533 tRNA(leu) + 357 tRNA(lys) + 79 tRNA(met) + 224 tRNA(phe) + 171 tRNA(pro) + 392 tRNA(ser) + 300 tRNA(thr) + 37 tRNA(trp) + 151 tRNA(tyr) + 252 tRNA(val)  (cytosol)
   Genes: APOB Closed in the default model.

5. MAR05155
   372 ATP + 6 glycyl-tRNA(gly) + 373 H2O + 11 L-alanyl-tRNA(ala) + 9 L-arginyl-tRNA(arg) + L-asparaginyl-tRNA(asn) + 8 L-aspartyl-tRNA(asp) + 2 L-cysteinyl-tRNA(cys) + 7 L-glutaminyl-tRNA(gln) + 5 L-glutamyl-tRNA(glu) + L-histidyl-tRNA(his) + 4 L-isoleucyl-tRNA(ile) + 20 L-leucyl-tRNA(leu) + 4 L-lysyl-tRNA(lys) + 5 L-methionyl-tRNA(met) + 3 L-phenylalanyl-tRNA(phe) + 9 L-prolyl-tRNA(pro) + 8 L-seryl-tRNA(ser) + 6 L-threonyl-tRNA(thr) + 4 L-tyrosyl-tRNA(tyr) + 11 L-valyl-tRNA(val) → 372 ADP + apo-[ACP] + 496 H+ + 372 Pi + 11 tRNA(ala) + 9 tRNA(arg) + tRNA(asn) + 8 tRNA(asp) + 2 tRNA(cys) + 7 tRNA(gln) + 5 tRNA(glu) + 6 tRNA(gly) + tRNA(his) + 4 tRNA(ile) + 20 tRNA(leu) + 4 tRNA(lys) + 5 tRNA(met) + 3 tRNA(phe) + 9 tRNA(pro) + 8 tRNA(ser) + 6 tRNA(thr) + 4 tRNA(tyr) + 11 tRNA(val)  (cytosol) Closed in the default model.

6. MAR05156
   261 ATP + 3 glycyl-tRNA(gly) + 262 H2O + 3 L-alanyl-tRNA(ala) + L-arginyl-tRNA(arg) + L-asparaginyl-tRNA(asn) + 13 L-aspartyl-tRNA(asp) + L-cysteinyl-tRNA(cys) + 3 L-glutaminyl-tRNA(gln) + 9 L-glutamyl-tRNA(glu) + L-histidyl-tRNA(his) + 8 L-isoleucyl-tRNA(ile) + 10 L-leucyl-tRNA(leu) + 7 L-lysyl-tRNA(lys) + 5 L-methionyl-tRNA(met) + 3 L-phenylalanyl-tRNA(phe) + 5 L-prolyl-tRNA(pro) + 3 L-seryl-tRNA(ser) + L-threonyl-tRNA(thr) + 4 L-tyrosyl-tRNA(tyr) + 6 L-valyl-tRNA(val) → 261 ADP + 334 H+ + mitoApo-[ACP] + 261 Pi + 3 tRNA(ala) + tRNA(arg) + tRNA(asn) + 13 tRNA(asp) + tRNA(cys) + 3 tRNA(gln) + 9 tRNA(glu) + 3 tRNA(gly) + tRNA(his) + 8 tRNA(ile) + 10 tRNA(leu) + 7 tRNA(lys) + 5 tRNA(met) + 3 tRNA(phe) + 5 tRNA(pro) + 3 tRNA(ser) + tRNA(thr) + 4 tRNA(tyr) + 6 tRNA(val)  (cytosol) Closed in the default model.

7. MAR05157
   249 ATP + 3 glycyl-tRNA(gly) + 250 H2O + 5 L-alanyl-tRNA(ala) + 4 L-arginyl-tRNA(arg) + L-asparaginyl-tRNA(asn) + 4 L-aspartyl-tRNA(asp) + 3 L-glutaminyl-tRNA(gln) + 8 L-glutamyl-tRNA(glu) + 4 L-isoleucyl-tRNA(ile) + 12 L-leucyl-tRNA(leu) + 9 L-lysyl-tRNA(lys) + 2 L-methionyl-tRNA(met) + 4 L-phenylalanyl-tRNA(phe) + 4 L-prolyl-tRNA(pro) + 9 L-seryl-tRNA(ser) + 3 L-threonyl-tRNA(thr) + L-tryptophanyl-tRNA(trp) + 7 L-valyl-tRNA(val) → 249 ADP + apoC1 + 333 H+ + 249 Pi + 5 tRNA(ala) + 4 tRNA(arg) + tRNA(asn) + 4 tRNA(asp) + 3 tRNA(gln) + 8 tRNA(glu) + 3 tRNA(gly) + 4 tRNA(ile) + 12 tRNA(leu) + 9 tRNA(lys) + 2 tRNA(met) + 4 tRNA(phe) + 4 tRNA(pro) + 9 tRNA(ser) + 3 tRNA(thr) + tRNA(trp) + 7 tRNA(val)  (cytosol)
   Genes: APOC1

8. MAR05158
   303 ATP + 5 glycyl-tRNA(gly) + 304 H2O + 7 L-alanyl-tRNA(ala) + 2 L-arginyl-tRNA(arg) + L-asparaginyl-tRNA(asn) + 4 L-aspartyl-tRNA(asp) + 8 L-glutaminyl-tRNA(gln) + 8 L-glutamyl-tRNA(glu) + L-isoleucyl-tRNA(ile) + 15 L-leucyl-tRNA(leu) + 6 L-lysyl-tRNA(lys) + 3 L-methionyl-tRNA(met) + 4 L-phenylalanyl-tRNA(phe) + 5 L-prolyl-tRNA(pro) + 9 L-seryl-tRNA(ser) + 10 L-threonyl-tRNA(thr) + L-tryptophanyl-tRNA(trp) + 5 L-tyrosyl-tRNA(tyr) + 7 L-valyl-tRNA(val) → 303 ADP + apoC2 + 400 H+ + 303 Pi + 7 tRNA(ala) + 2 tRNA(arg) + tRNA(asn) + 4 tRNA(asp) + 8 tRNA(gln) + 8 tRNA(glu) + 5 tRNA(gly) + tRNA(ile) + 15 tRNA(leu) + 6 tRNA(lys) + 3 tRNA(met) + 4 tRNA(phe) + 5 tRNA(pro) + 9 tRNA(ser) + 10 tRNA(thr) + tRNA(trp) + 5 tRNA(tyr) + 7 tRNA(val)  (cytosol)
   Genes: APOC2 Closed in the default model.

9. MAR05159
   297 ATP + 3 glycyl-tRNA(gly) + 298 H2O + 15 L-alanyl-tRNA(ala) + 4 L-arginyl-tRNA(arg) + 7 L-aspartyl-tRNA(asp) + 6 L-glutaminyl-tRNA(gln) + 5 L-glutamyl-tRNA(glu) + L-histidyl-tRNA(his) + 11 L-leucyl-tRNA(leu) + 6 L-lysyl-tRNA(lys) + 3 L-methionyl-tRNA(met) + 4 L-phenylalanyl-tRNA(phe) + 3 L-prolyl-tRNA(pro) + 12 L-seryl-tRNA(ser) + 5 L-threonyl-tRNA(thr) + 3 L-tryptophanyl-tRNA(trp) + 2 L-tyrosyl-tRNA(tyr) + 9 L-valyl-tRNA(val) → 297 ADP + apoC3 + 394 H+ + 297 Pi + 15 tRNA(ala) + 4 tRNA(arg) + 7 tRNA(asp) + 6 tRNA(gln) + 5 tRNA(glu) + 3 tRNA(gly) + tRNA(his) + 11 tRNA(leu) + 6 tRNA(lys) + 3 tRNA(met) + 4 tRNA(phe) + 3 tRNA(pro) + 12 tRNA(ser) + 5 tRNA(thr) + 3 tRNA(trp) + 2 tRNA(tyr) + 9 tRNA(val)  (cytosol)
   Genes: APOC3 Closed in the default model.

10. MAR05160
   8022 ATP + 262 glycyl-tRNA(gly) + 8023 H2O + 134 L-alanyl-tRNA(ala) + 134 L-arginyl-tRNA(arg) + 138 L-asparaginyl-tRNA(asn) + 176 L-aspartyl-tRNA(asp) + 48 L-cysteinyl-tRNA(cys) + 110 L-glutaminyl-tRNA(gln) + 186 L-glutamyl-tRNA(glu) + 62 L-histidyl-tRNA(his) + 104 L-isoleucyl-tRNA(ile) + 166 L-leucyl-tRNA(leu) + 154 L-lysyl-tRNA(lys) + 48 L-methionyl-tRNA(met) + 98 L-phenylalanyl-tRNA(phe) + 114 L-prolyl-tRNA(pro) + 278 L-seryl-tRNA(ser) + 182 L-threonyl-tRNA(thr) + 60 L-tryptophanyl-tRNA(trp) + 98 L-tyrosyl-tRNA(tyr) + 122 L-valyl-tRNA(val) → 8022 ADP + fibrinogen + 10622 H+ + 8022 Pi + 134 tRNA(ala) + 134 tRNA(arg) + 138 tRNA(asn) + 176 tRNA(asp) + 48 tRNA(cys) + 110 tRNA(gln) + 186 tRNA(glu) + 262 tRNA(gly) + 62 tRNA(his) + 104 tRNA(ile) + 166 tRNA(leu) + 154 tRNA(lys) + 48 tRNA(met) + 98 tRNA(phe) + 114 tRNA(pro) + 278 tRNA(ser) + 182 tRNA(thr) + 60 tRNA(trp) + 98 tRNA(tyr) + 122 tRNA(val)  (cytosol)
   Genes: FGA Closed in the default model.

11. MAR05161
   1218 ATP + 31 glycyl-tRNA(gly) + 1219 H2O + 30 L-alanyl-tRNA(ala) + 9 L-arginyl-tRNA(arg) + 21 L-asparaginyl-tRNA(asn) + 25 L-aspartyl-tRNA(asp) + 12 L-cysteinyl-tRNA(cys) + 17 L-glutaminyl-tRNA(gln) + 25 L-glutamyl-tRNA(glu) + 13 L-histidyl-tRNA(his) + 18 L-isoleucyl-tRNA(ile) + 31 L-leucyl-tRNA(leu) + 35 L-lysyl-tRNA(lys) + 5 L-methionyl-tRNA(met) + 8 L-phenylalanyl-tRNA(phe) + 21 L-prolyl-tRNA(pro) + 18 L-seryl-tRNA(ser) + 22 L-threonyl-tRNA(thr) + 8 L-tryptophanyl-tRNA(trp) + 21 L-tyrosyl-tRNA(tyr) + 36 L-valyl-tRNA(val) → 1218 ADP + 1618 H+ + haptoglobin + 1218 Pi + 30 tRNA(ala) + 9 tRNA(arg) + 21 tRNA(asn) + 25 tRNA(asp) + 12 tRNA(cys) + 17 tRNA(gln) + 25 tRNA(glu) + 31 tRNA(gly) + 13 tRNA(his) + 18 tRNA(ile) + 31 tRNA(leu) + 35 tRNA(lys) + 5 tRNA(met) + 8 tRNA(phe) + 21 tRNA(pro) + 18 tRNA(ser) + 22 tRNA(thr) + 8 tRNA(trp) + 21 tRNA(tyr) + 36 tRNA(val)  (cytosol) Closed in the default model.

12. MAR05162
   2430 ATP + 62 glycyl-tRNA(gly) + 2431 H2O + 37 L-alanyl-tRNA(ala) + 42 L-arginyl-tRNA(arg) + 40 L-asparaginyl-tRNA(asn) + 36 L-aspartyl-tRNA(asp) + 48 L-cysteinyl-tRNA(cys) + 31 L-glutaminyl-tRNA(gln) + 56 L-glutamyl-tRNA(glu) + 24 L-histidyl-tRNA(his) + 22 L-isoleucyl-tRNA(ile) + 48 L-leucyl-tRNA(leu) + 49 L-lysyl-tRNA(lys) + 11 L-methionyl-tRNA(met) + 21 L-phenylalanyl-tRNA(phe) + 69 L-prolyl-tRNA(pro) + 56 L-seryl-tRNA(ser) + 61 L-threonyl-tRNA(thr) + 19 L-tryptophanyl-tRNA(trp) + 30 L-tyrosyl-tRNA(tyr) + 48 L-valyl-tRNA(val) → 2430 ADP + 3239 H+ + 2430 Pi + plasminogen + 37 tRNA(ala) + 42 tRNA(arg) + 40 tRNA(asn) + 36 tRNA(asp) + 48 tRNA(cys) + 31 tRNA(gln) + 56 tRNA(glu) + 62 tRNA(gly) + 24 tRNA(his) + 22 tRNA(ile) + 48 tRNA(leu) + 49 tRNA(lys) + 11 tRNA(met) + 21 tRNA(phe) + 69 tRNA(pro) + 56 tRNA(ser) + 61 tRNA(thr) + 19 tRNA(trp) + 30 tRNA(tyr) + 48 tRNA(val)  (cytosol)
   Genes: PLG Closed in the default model.

13. MAR05163
   1866 ATP + 49 glycyl-tRNA(gly) + 1867 H2O + 42 L-alanyl-tRNA(ala) + 44 L-arginyl-tRNA(arg) + 25 L-asparaginyl-tRNA(asn) + 35 L-aspartyl-tRNA(asp) + 26 L-cysteinyl-tRNA(cys) + 26 L-glutaminyl-tRNA(gln) + 51 L-glutamyl-tRNA(glu) + 13 L-histidyl-tRNA(his) + 22 L-isoleucyl-tRNA(ile) + 51 L-leucyl-tRNA(leu) + 29 L-lysyl-tRNA(lys) + 9 L-methionyl-tRNA(met) + 21 L-phenylalanyl-tRNA(phe) + 33 L-prolyl-tRNA(pro) + 38 L-seryl-tRNA(ser) + 36 L-threonyl-tRNA(thr) + 14 L-tryptophanyl-tRNA(trp) + 21 L-tyrosyl-tRNA(tyr) + 37 L-valyl-tRNA(val) → 1866 ADP + 2475 H+ + 1866 Pi + prothrombin + 42 tRNA(ala) + 44 tRNA(arg) + 25 tRNA(asn) + 35 tRNA(asp) + 26 tRNA(cys) + 26 tRNA(gln) + 51 tRNA(glu) + 49 tRNA(gly) + 13 tRNA(his) + 22 tRNA(ile) + 51 tRNA(leu) + 29 tRNA(lys) + 9 tRNA(met) + 21 tRNA(phe) + 33 tRNA(pro) + 38 tRNA(ser) + 36 tRNA(thr) + 14 tRNA(trp) + 21 tRNA(tyr) + 37 tRNA(val)  (cytosol)
   Genes: F2 Closed in the default model.

14. MAR05164
   2094 ATP + 52 glycyl-tRNA(gly) + 2095 H2O + 61 L-alanyl-tRNA(ala) + 27 L-arginyl-tRNA(arg) + 34 L-asparaginyl-tRNA(asn) + 45 L-aspartyl-tRNA(asp) + 40 L-cysteinyl-tRNA(cys) + 17 L-glutaminyl-tRNA(gln) + 42 L-glutamyl-tRNA(glu) + 19 L-histidyl-tRNA(his) + 15 L-isoleucyl-tRNA(ile) + 65 L-leucyl-tRNA(leu) + 58 L-lysyl-tRNA(lys) + 10 L-methionyl-tRNA(met) + 28 L-phenylalanyl-tRNA(phe) + 32 L-prolyl-tRNA(pro) + 41 L-seryl-tRNA(ser) + 30 L-threonyl-tRNA(thr) + 8 L-tryptophanyl-tRNA(trp) + 26 L-tyrosyl-tRNA(tyr) + 48 L-valyl-tRNA(val) → MAM00186c + 2094 ADP + 2790 H+ + 2094 Pi + 61 tRNA(ala) + 27 tRNA(arg) + 34 tRNA(asn) + 45 tRNA(asp) + 40 tRNA(cys) + 17 tRNA(gln) + 42 tRNA(glu) + 52 tRNA(gly) + 19 tRNA(his) + 15 tRNA(ile) + 65 tRNA(leu) + 58 tRNA(lys) + 10 tRNA(met) + 28 tRNA(phe) + 32 tRNA(pro) + 41 tRNA(ser) + 30 tRNA(thr) + 8 tRNA(trp) + 26 tRNA(tyr) + 48 tRNA(val)  (cytosol)
   Genes: TFRC Closed in the default model.

15. MAR05165
   951 ATP + 18 glycyl-tRNA(gly) + 952 H2O + 39 L-alanyl-tRNA(ala) + 34 L-arginyl-tRNA(arg) + L-asparaginyl-tRNA(asn) + 11 L-aspartyl-tRNA(asp) + 2 L-cysteinyl-tRNA(cys) + 32 L-glutaminyl-tRNA(gln) + 40 L-glutamyl-tRNA(glu) + 2 L-histidyl-tRNA(his) + 2 L-isoleucyl-tRNA(ile) + 41 L-leucyl-tRNA(leu) + 13 L-lysyl-tRNA(lys) + 8 L-methionyl-tRNA(met) + 4 L-phenylalanyl-tRNA(phe) + 8 L-prolyl-tRNA(pro) + 14 L-seryl-tRNA(ser) + 12 L-threonyl-tRNA(thr) + 8 L-tryptophanyl-tRNA(trp) + 4 L-tyrosyl-tRNA(tyr) + 24 L-valyl-tRNA(val) → 951 ADP + apoE + 1264 H+ + 951 Pi + 39 tRNA(ala) + 34 tRNA(arg) + tRNA(asn) + 11 tRNA(asp) + 2 tRNA(cys) + 32 tRNA(gln) + 40 tRNA(glu) + 18 tRNA(gly) + 2 tRNA(his) + 2 tRNA(ile) + 41 tRNA(leu) + 13 tRNA(lys) + 8 tRNA(met) + 4 tRNA(phe) + 8 tRNA(pro) + 14 tRNA(ser) + 12 tRNA(thr) + 8 tRNA(trp) + 4 tRNA(tyr) + 24 tRNA(val)  (cytosol)
   Genes: APOE Closed in the default model.

16. MAR05166, EC 3.4.24.19
   801 ATP + 11 glycyl-tRNA(gly) + 802 H2O + 23 L-alanyl-tRNA(ala) + 17 L-arginyl-tRNA(arg) + 5 L-asparaginyl-tRNA(asn) + 16 L-aspartyl-tRNA(asp) + 19 L-glutaminyl-tRNA(gln) + 30 L-glutamyl-tRNA(glu) + 6 L-histidyl-tRNA(his) + 41 L-leucyl-tRNA(leu) + 22 L-lysyl-tRNA(lys) + 4 L-methionyl-tRNA(met) + 8 L-phenylalanyl-tRNA(phe) + 10 L-prolyl-tRNA(pro) + 16 L-seryl-tRNA(ser) + 12 L-threonyl-tRNA(thr) + 5 L-tryptophanyl-tRNA(trp) + 7 L-tyrosyl-tRNA(tyr) + 15 L-valyl-tRNA(val) → 801 ADP + apoA1 + 1061 H+ + 801 Pi + 23 tRNA(ala) + 17 tRNA(arg) + 5 tRNA(asn) + 16 tRNA(asp) + 19 tRNA(gln) + 30 tRNA(glu) + 11 tRNA(gly) + 6 tRNA(his) + 41 tRNA(leu) + 22 tRNA(lys) + 4 tRNA(met) + 8 tRNA(phe) + 10 tRNA(pro) + 16 tRNA(ser) + 12 tRNA(thr) + 5 tRNA(trp) + 7 tRNA(tyr) + 15 tRNA(val)  (cytosol)
   Genes: BMP1 Closed in the default model.

17. MAR05167
   315 ATP + 5 glycyl-tRNA(gly) + 316 H2O + 8 L-alanyl-tRNA(ala) + 3 L-asparaginyl-tRNA(asn) + 7 L-aspartyl-tRNA(asp) + 5 L-cysteinyl-tRNA(cys) + 5 L-glutaminyl-tRNA(gln) + 10 L-glutamyl-tRNA(glu) + L-histidyl-tRNA(his) + 4 L-isoleucyl-tRNA(ile) + 6 L-leucyl-tRNA(leu) + 12 L-lysyl-tRNA(lys) + 3 L-methionyl-tRNA(met) + 9 L-phenylalanyl-tRNA(phe) + 3 L-prolyl-tRNA(pro) + 7 L-seryl-tRNA(ser) + 4 L-threonyl-tRNA(thr) + L-tryptophanyl-tRNA(trp) + L-tyrosyl-tRNA(tyr) + 11 L-valyl-tRNA(val) → 315 ADP + 415 H+ + 315 Pi + thioredoxin + 8 tRNA(ala) + 3 tRNA(asn) + 7 tRNA(asp) + 5 tRNA(cys) + 5 tRNA(gln) + 10 tRNA(glu) + 5 tRNA(gly) + tRNA(his) + 4 tRNA(ile) + 6 tRNA(leu) + 12 tRNA(lys) + 3 tRNA(met) + 9 tRNA(phe) + 3 tRNA(pro) + 7 tRNA(ser) + 4 tRNA(thr) + tRNA(trp) + tRNA(tyr) + 11 tRNA(val)  (cytosol)
   Evidence: PMID 14702039, 15164053, 16097034, 1874447, 1998498, 2176490, 2785919, 3170595 Closed in the default model.

18. MAR05168
   498 ATP + 10 glycyl-tRNA(gly) + 499 H2O + 11 L-alanyl-tRNA(ala) + 9 L-arginyl-tRNA(arg) + 4 L-asparaginyl-tRNA(asn) + 12 L-aspartyl-tRNA(asp) + 3 L-cysteinyl-tRNA(cys) + 10 L-glutaminyl-tRNA(gln) + 6 L-glutamyl-tRNA(glu) + 3 L-histidyl-tRNA(his) + 9 L-isoleucyl-tRNA(ile) + 15 L-leucyl-tRNA(leu) + 11 L-lysyl-tRNA(lys) + 4 L-methionyl-tRNA(met) + 6 L-phenylalanyl-tRNA(phe) + 12 L-prolyl-tRNA(pro) + 8 L-seryl-tRNA(ser) + 12 L-threonyl-tRNA(thr) + 2 L-tryptophanyl-tRNA(trp) + 2 L-tyrosyl-tRNA(tyr) + 17 L-valyl-tRNA(val) → 498 ADP + 666 H+ + mitothioredoxin + 498 Pi + 11 tRNA(ala) + 9 tRNA(arg) + 4 tRNA(asn) + 12 tRNA(asp) + 3 tRNA(cys) + 10 tRNA(gln) + 6 tRNA(glu) + 10 tRNA(gly) + 3 tRNA(his) + 9 tRNA(ile) + 15 tRNA(leu) + 11 tRNA(lys) + 4 tRNA(met) + 6 tRNA(phe) + 12 tRNA(pro) + 8 tRNA(ser) + 12 tRNA(thr) + 2 tRNA(trp) + 2 tRNA(tyr) + 17 tRNA(val)  (cytosol)
   Evidence: PMID 10591208, 12032145, 12080052, 15461802, 15489334, 16195549 Closed in the default model.

19. MAR05169
   855 ATP + 21 glycyl-tRNA(gly) + 856 H2O + 21 L-alanyl-tRNA(ala) + 20 L-arginyl-tRNA(arg) + 11 L-asparaginyl-tRNA(asn) + 10 L-aspartyl-tRNA(asp) + 5 L-cysteinyl-tRNA(cys) + 17 L-glutaminyl-tRNA(gln) + 22 L-glutamyl-tRNA(glu) + 6 L-histidyl-tRNA(his) + 10 L-isoleucyl-tRNA(ile) + 31 L-leucyl-tRNA(leu) + 19 L-lysyl-tRNA(lys) + 12 L-methionyl-tRNA(met) + 6 L-phenylalanyl-tRNA(phe) + 12 L-prolyl-tRNA(pro) + 20 L-seryl-tRNA(ser) + 12 L-threonyl-tRNA(thr) + 5 L-tryptophanyl-tRNA(trp) + 4 L-tyrosyl-tRNA(tyr) + 21 L-valyl-tRNA(val) → 855 ADP + 1147 H+ + 855 Pi + STAR + 21 tRNA(ala) + 20 tRNA(arg) + 11 tRNA(asn) + 10 tRNA(asp) + 5 tRNA(cys) + 17 tRNA(gln) + 22 tRNA(glu) + 21 tRNA(gly) + 6 tRNA(his) + 10 tRNA(ile) + 31 tRNA(leu) + 19 tRNA(lys) + 12 tRNA(met) + 6 tRNA(phe) + 12 tRNA(pro) + 20 tRNA(ser) + 12 tRNA(thr) + 5 tRNA(trp) + 4 tRNA(tyr) + 21 tRNA(val)  (cytosol) Closed in the default model.

20. MAR05170
   579 ATP + 13 glycyl-tRNA(gly) + 580 H2O + 10 L-alanyl-tRNA(ala) + 4 L-arginyl-tRNA(arg) + 3 L-asparaginyl-tRNA(asn) + 9 L-aspartyl-tRNA(asp) + 8 L-cysteinyl-tRNA(cys) + 4 L-glutaminyl-tRNA(gln) + 11 L-glutamyl-tRNA(glu) + 3 L-histidyl-tRNA(his) + 12 L-isoleucyl-tRNA(ile) + 28 L-leucyl-tRNA(leu) + 11 L-lysyl-tRNA(lys) + 4 L-methionyl-tRNA(met) + 5 L-phenylalanyl-tRNA(phe) + 19 L-prolyl-tRNA(pro) + 20 L-seryl-tRNA(ser) + 10 L-threonyl-tRNA(thr) + 3 L-tryptophanyl-tRNA(trp) + 4 L-tyrosyl-tRNA(tyr) + 12 L-valyl-tRNA(val) → 579 ADP + GM2A + 767 H+ + 579 Pi + 10 tRNA(ala) + 4 tRNA(arg) + 3 tRNA(asn) + 9 tRNA(asp) + 8 tRNA(cys) + 4 tRNA(gln) + 11 tRNA(glu) + 13 tRNA(gly) + 3 tRNA(his) + 12 tRNA(ile) + 28 tRNA(leu) + 11 tRNA(lys) + 4 tRNA(met) + 5 tRNA(phe) + 19 tRNA(pro) + 20 tRNA(ser) + 10 tRNA(thr) + 3 tRNA(trp) + 4 tRNA(tyr) + 12 tRNA(val)  (cytosol) Closed in the default model.

21. MAR05171
   975 ATP + 28 glycyl-tRNA(gly) + 976 H2O + 38 L-alanyl-tRNA(ala) + 23 L-arginyl-tRNA(arg) + 5 L-asparaginyl-tRNA(asn) + 14 L-aspartyl-tRNA(asp) + 6 L-cysteinyl-tRNA(cys) + 7 L-glutaminyl-tRNA(gln) + 15 L-glutamyl-tRNA(glu) + 10 L-histidyl-tRNA(his) + 6 L-isoleucyl-tRNA(ile) + 37 L-leucyl-tRNA(leu) + 14 L-lysyl-tRNA(lys) + 14 L-methionyl-tRNA(met) + 10 L-phenylalanyl-tRNA(phe) + 26 L-prolyl-tRNA(pro) + 25 L-seryl-tRNA(ser) + 10 L-threonyl-tRNA(thr) + 3 L-tryptophanyl-tRNA(trp) + 14 L-tyrosyl-tRNA(tyr) + 20 L-valyl-tRNA(val) → 975 ADP + apocytochrome-C + 1308 H+ + 975 Pi + 38 tRNA(ala) + 23 tRNA(arg) + 5 tRNA(asn) + 14 tRNA(asp) + 6 tRNA(cys) + 7 tRNA(gln) + 15 tRNA(glu) + 28 tRNA(gly) + 10 tRNA(his) + 6 tRNA(ile) + 37 tRNA(leu) + 14 tRNA(lys) + 14 tRNA(met) + 10 tRNA(phe) + 26 tRNA(pro) + 25 tRNA(ser) + 10 tRNA(thr) + 3 tRNA(trp) + 14 tRNA(tyr) + 20 tRNA(val)  (cytosol) Closed in the default model.

22. MAR05172
   1050 ATP + 18 glycyl-tRNA(gly) + 1051 H2O + 22 L-alanyl-tRNA(ala) + 12 L-arginyl-tRNA(arg) + 12 L-asparaginyl-tRNA(asn) + 26 L-aspartyl-tRNA(asp) + 6 L-cysteinyl-tRNA(cys) + 14 L-glutaminyl-tRNA(gln) + 15 L-glutamyl-tRNA(glu) + 9 L-histidyl-tRNA(his) + 12 L-isoleucyl-tRNA(ile) + 39 L-leucyl-tRNA(leu) + 18 L-lysyl-tRNA(lys) + 8 L-methionyl-tRNA(met) + 20 L-phenylalanyl-tRNA(phe) + 15 L-prolyl-tRNA(pro) + 31 L-seryl-tRNA(ser) + 25 L-threonyl-tRNA(thr) + 7 L-tryptophanyl-tRNA(trp) + 13 L-tyrosyl-tRNA(tyr) + 28 L-valyl-tRNA(val) → 1050 ADP + glycogenin + 1389 H+ + 1050 Pi + 22 tRNA(ala) + 12 tRNA(arg) + 12 tRNA(asn) + 26 tRNA(asp) + 6 tRNA(cys) + 14 tRNA(gln) + 15 tRNA(glu) + 18 tRNA(gly) + 9 tRNA(his) + 12 tRNA(ile) + 39 tRNA(leu) + 18 tRNA(lys) + 8 tRNA(met) + 20 tRNA(phe) + 15 tRNA(pro) + 31 tRNA(ser) + 25 tRNA(thr) + 7 tRNA(trp) + 13 tRNA(tyr) + 28 tRNA(val)  (cytosol)
   Evidence: PMID 10395894, 10721716, 15489334, 8602861, 8661012 Closed in the default model.

23. MAR05174
   1425 ATP + 32 glycyl-tRNA(gly) + 1426 H2O + 34 L-alanyl-tRNA(ala) + 22 L-arginyl-tRNA(arg) + 20 L-asparaginyl-tRNA(asn) + 22 L-aspartyl-tRNA(asp) + 10 L-cysteinyl-tRNA(cys) + 13 L-glutaminyl-tRNA(gln) + 31 L-glutamyl-tRNA(glu) + 16 L-histidyl-tRNA(his) + 25 L-isoleucyl-tRNA(ile) + 38 L-leucyl-tRNA(leu) + 35 L-lysyl-tRNA(lys) + 7 L-methionyl-tRNA(met) + 21 L-phenylalanyl-tRNA(phe) + 20 L-prolyl-tRNA(pro) + 43 L-seryl-tRNA(ser) + 25 L-threonyl-tRNA(thr) + 9 L-tryptophanyl-tRNA(trp) + 17 L-tyrosyl-tRNA(tyr) + 35 L-valyl-tRNA(val) → 1425 ADP + 1904 H+ + LPL + 1425 Pi + 34 tRNA(ala) + 22 tRNA(arg) + 20 tRNA(asn) + 22 tRNA(asp) + 10 tRNA(cys) + 13 tRNA(gln) + 31 tRNA(glu) + 32 tRNA(gly) + 16 tRNA(his) + 25 tRNA(ile) + 38 tRNA(leu) + 35 tRNA(lys) + 7 tRNA(met) + 21 tRNA(phe) + 20 tRNA(pro) + 43 tRNA(ser) + 25 tRNA(thr) + 9 tRNA(trp) + 17 tRNA(tyr) + 35 tRNA(val)  (cytosol) Closed in the default model.

24. PROTEIN_BS
   0.6 alanine + 0.377 arginine + 0.2881 asparagine + 0.359 aspartate + 0.145 cysteine + 0.386 glutamate + 0.322 glutamine + 0.538 glycine + 0.143 histidine + 0.324 isoleucine + 0.564 leucine + 0.57 lysine + 0.138 methionine + 0.219 phenylalanine + 0.313 proline + 0.43 serine + 0.386 threonine + 0.044 tryptophan + 0.182 tyrosine + 0.416 valine → [protein]  (cytosol) Closed in the default model.

Subsystem: Protein assembly